Oxidative Phosphorylation in an organism or community that the file does not name
Subsystem of SRR9275262.asm1 (Gibbons-Lab/2021_microbiome_course_data), a genome-scale metabolic model of an organism or community that the file does not name. It holds 25 reactions and 32 genes.
The model file names no subsystems; reactions are grouped by the subsystem or pathway that their identifiers have in BiGG, VMH, KEGG or MetaCyc, so a group may be only a fragment of its pathway.

reaction | equation | compartment | EC | gene rule | PMID
ATP synthase (four protons for one ATP) (periplasm) | ADP [cytosol] + 4 H+ [periplasm] + Phosphate [cytosol] ⇌ ATP [cytosol] + H2O [cytosol] + 3 H+ [cytosol] | several | 3.6.3.14 | k141_40_47 or (k141_40_40 and k141_40_47 and k141_40_48) or (k141_40_40 and k141_40_43 and k141_40_47 and k141_40_48) | -
Calcium transport via ABC system | ATP [cytosol] + Calcium [extracellular space] + H2O [cytosol] → ADP [cytosol] + Calcium [cytosol] + H+ [cytosol] + Phosphate [cytosol] | several | 3.6.3.8 | k141_36_120 | -
Cytochrome oxidase bd (ubiquinol-8: 2 protons) | 2 H+ [cytosol] + 0.5 O2 [cytosol] + Ubiquinol-8 [cytosol] → H2O [cytosol] + 2 H+ [extracellular space] + Ubiquinone-8 [cytosol] | several | - | k141_138_36 or k141_61_69 | -
Cytochrome oxidase bd (ubiquinol-8: 2 protons) (periplasm) | 2 H+ [cytosol] + 0.5 O2 [cytosol] + Ubiquinol-8 [cytosol] → H2O [cytosol] + 2 H+ [periplasm] + Ubiquinone-8 [cytosol] | several | - | k141_61_69 | -
Hydrogenase (ubiquinone-8: 2 protons) (periplasm) | Hydrogen [cytosol] + 2 H+ [cytosol] + Ubiquinone-8 [cytosol] → 2 H+ [periplasm] + Ubiquinol-8 [cytosol] | several | - | k141_143_86 | -
L-Lactate dehydrogenase (ubiquinone) | L-Lactate + Ubiquinone-8 → Pyruvate + Ubiquinol-8 | cytosol | 1.1.2.3 | k141_61_81 | -
NADH dehydrogenase (ubiquinone-8 & 3 protons) (periplasm) | 4 H+ [cytosol] + NADH [cytosol] + Ubiquinone-8 [cytosol] → 3 H+ [periplasm] + NAD+ [cytosol] + Ubiquinol-8 [cytosol] | several | 1.6.5.3 | (k141_143_78 and k141_143_80 and k141_143_81 and k141_143_82 and k141_143_84 and k141_143_85 and k141_143_86 and k141_143_87) or (k141_143_78 and k141_143_80 and k141_143_81 and k141_143_83 and k141_143_84 and k141_143_85 and k141_143_86 and k141_143_87) or (k141_143_78 and k141_143_80 and k141_143_81 and k141_143_82 and k141_143_83 and k141_143_84 and k141_143_85 and k141_143_86 and k141_143_87) | -
NADH dehydrogenase (demethylmenaquinone-8 & 3 protons) (periplasm) | 2-Demethylmenaquinone 8 [cytosol] + 4 H+ [cytosol] + NADH [cytosol] → 2-Demethylmenaquinol 8 [cytosol] + 3 H+ [periplasm] + NAD+ [cytosol] | several | 1.6.5.3 | (k141_143_78 and k141_143_80 and k141_143_81 and k141_143_82 and k141_143_84 and k141_143_85 and k141_143_86 and k141_143_87) or (k141_143_78 and k141_143_80 and k141_143_81 and k141_143_82 and k141_143_83 and k141_143_84 and k141_143_85 and k141_143_86 and k141_143_87) | -
NADH dehydrogenase (ubiquinone-8 ) | H+ + NADH + Ubiquinone-8 → NAD+ + Ubiquinol-8 | cytosol | - | k141_143_78 or k141_92_23 or (k141_143_78 and k141_143_80 and k141_143_81 and k141_143_82 and k141_143_83 and k141_143_84 and k141_143_85 and k141_143_86) | -
NADH dehydrogenase (demethylmenaquinone-8 & 0 protons) | 2-Demethylmenaquinone 8 + H+ + NADH → 2-Demethylmenaquinol 8 + NAD+ | cytosol | - | (k141_143_79 and k141_143_80 and k141_143_84 and k141_143_85 and k141_143_86 and k141_143_87) or (k141_143_78 and k141_143_80 and k141_143_81 and k141_143_82 and k141_143_83 and k141_143_84 and k141_143_85 and k141_143_86) | -
NADPH Quinone Reductase (Ubiquinone-8) | H+ + NADPH + Ubiquinone-8 → NADP+ + Ubiquinol-8 | cytosol | - | k141_92_23 | -
NAD transhydrogenase | NAD+ + NADPH → NADH + NADP+ | cytosol | 1.6.1.1, 1.6.1.2, 1.6.1.3 | k141_100_35 | -
Nitrite Reductase (NADH) | 5 H+ + 3 NADH + Nitrite → 2 H2O + 3 NAD+ + Ammonium | cytosol | 1.7.1.15, 1.7.1.4 | k141_98_96 | -
Polyphosphate kinase | ATP + Phosphate → ADP + Diphosphate | cytosol | - | k141_133_31 or k141_40_37 | -
Polyphosphate kinase | ATP + Diphosphate → ADP + Inorganic triphosphate | cytosol | - | k141_133_31 or k141_40_37 | -
Quinol monooxygenase (Ubiquinol-8) | 2 O2 + Ubiquinol-8 → 2 H+ + 2 Superoxide anion + Ubiquinone-8 | cytosol | - | - | -
Succinate dehyrdogenase | FADH2 + Ubiquinone-8 → FAD + Ubiquinol-8 | cytosol | - | k141_133_61 | -
Succinate dehydrogenase (irreversible) | Ubiquinone-8 + Succinate → Fumarate + Ubiquinol-8 | cytosol | - | k141_36_58 | -
NAD(P) transhydrogenase (periplasm) | 2 H+ [periplasm] + NADH [cytosol] + NADP+ [cytosol] → 2 H+ [cytosol] + NAD+ [cytosol] + NADPH [cytosol] | several | 1.6.1.1 | k141_100_35 | -
Thioredoxin reductase (NADPH) | H+ + NADPH + Oxidized thioredoxin → NADP+ + Reduced thioredoxin | cytosol | 1.6.4.5, 1.8.1.9 | k141_143_207 or k141_146_63 or k141_147_8 or k141_98_231 or (k141_143_207 and k141_147_8) or (k141_147_8 and k141_98_231) or (k141_147_8 and k141_9_88) | -
Cytochrome oxidase bd (menaquinol-8: 2 protons) (periplasm) | 2 H+ [cytosol] + Menaquinol 8 [cytosol] + 0.5 O2 [cytosol] → H2O [cytosol] + 2 H+ [periplasm] + Menaquinone 8 [cytosol] | several | - | k141_61_69 or (k141_138_36 and k141_61_69 and k141_8_61) | -
L-Lactate dehydrogenase (menaquinone) | L-Lactate + Menaquinone 8 → Menaquinol 8 + Pyruvate | cytosol | 1.1.2.3 | k141_61_81 | -
NADH dehydrogenase (menaquinone-8 & 0 protons) | H+ + Menaquinone 8 + NADH → Menaquinol 8 + NAD+ | cytosol | - | (k141_143_79 and k141_143_80 and k141_143_84 and k141_143_85 and k141_143_86 and k141_143_87) or (k141_143_78 and k141_143_80 and k141_143_81 and k141_143_82 and k141_143_83 and k141_143_84 and k141_143_85 and k141_143_86) | -
NADH dehydrogenase (menaquinone-8 & 3 protons) (periplasm) | 4 H+ [cytosol] + Menaquinone 8 [cytosol] + NADH [cytosol] → 3 H+ [periplasm] + Menaquinol 8 [cytosol] + NAD+ [cytosol] | several | 1.6.5.3 | (k141_143_78 and k141_143_80 and k141_143_81 and k141_143_82 and k141_143_84 and k141_143_85 and k141_143_86 and k141_143_87) or (k141_143_78 and k141_143_80 and k141_143_81 and k141_143_82 and k141_143_83 and k141_143_84 and k141_143_85 and k141_143_86 and k141_143_87) | -
NADPH Quinone Reductase (Menaquinone-8) | H+ + Menaquinone 8 + NADPH → Menaquinol 8 + NADP+ | cytosol | - | k141_112_5 | -

Genes: k141_40_47, k141_40_40, k141_40_48, k141_40_43, k141_36_120, k141_138_36, k141_61_69, k141_8_61, k141_143_86, k141_61_81, k141_143_79, k141_143_80, k141_143_84, k141_143_85, k141_143_87, k141_143_78, k141_143_81, k141_143_82, k141_143_83, k141_92_23, k141_112_5, k141_100_35, k141_98_96, k141_133_31, k141_40_37, k141_133_61, k141_36_58, k141_143_207, k141_146_63, k141_147_8, k141_98_231, k141_9_88